# Biosynthesis of secondary metabolites - Callithrix jacchus (white-tufted-ear marmoset) (part 2 of 3)
KEGG pathway cjc01110
Organism: Callithrix jacchus (white-tufted-ear marmoset) (Eukaryotes > Animals > Mammals > Primates)
Projected from a reference pathway through KEGG orthologs, so not all of it need apply to this organism.

Further reactions
  Pyruvate <=> Acetyl-CoA. Pyruvate + CoA + NAD+ <=> Acetyl-CoA + CO2 + NADH + H+ (R00209, EC 1.2.1.104). Catalysed by pyruvate dehydrogenase E1 component subunit alpha: PDHA1 (100400144), PDHA2 (100403644); pyruvate dehydrogenase E1 component subunit beta: 100397634, PDHB (100403745); dihydrolipoyl dehydrogenase: DLD; pyruvate dehydrogenase E2 component (dihydrolipoyllysine-residue acetyltransferase): DLAT (100412039).
  Oxaloacetate <=> Phosphoenolpyruvate. GTP + Oxaloacetate <=> GDP + Phosphoenolpyruvate + CO2 (R00431, EC 4.1.1.32). Catalysed by phosphoenolpyruvate carboxykinase (GTP): PCK2 (100404441), PCK1 (100404870).
  Oxaloacetate <=> Phosphoenolpyruvate. ITP + Oxaloacetate <=> IDP + Phosphoenolpyruvate + CO2 (R00726, EC 4.1.1.32). Catalysed by phosphoenolpyruvate carboxykinase (GTP): PCK2, PCK1.
  Sinapyl alcohol <=> Syringyl lignin (R03919, EC 1.11.1.7). Catalysed by peroxiredoxin 6: PRDX6 (100403759).
  3,4-Dihydroxy-L-phenylalanine <=> Dopamine. 3,4-Dihydroxy-L-phenylalanine <=> Dopamine + CO2 (R02080, EC 4.1.1.28). Catalysed by aromatic-L-amino-acid/L-tryptophan decarboxylase: DDC.
  Dopamine <=> 3,4-Dihydroxyphenylacetaldehyde. Dopamine + H2O + Oxygen <=> 3,4-Dihydroxyphenylacetaldehyde + Ammonia + Hydrogen peroxide (R04300, EC 1.4.3.21, 1.4.3.4). Catalysed by monoamine oxidase: MAOB (100403544), MAOA (100407187); primary-amine oxidase: AOC2 (100392303), LOC100392670 (100392670), AOC3 (100413669).
  L-Tyrosine <=> 3-(4-Hydroxyphenyl)pyruvate. L-Tyrosine + H2O + Oxygen <=> 3-(4-Hydroxyphenyl)pyruvate + Ammonia + Hydrogen peroxide (R00729, EC 1.4.3.2). Catalysed by L-amino-acid oxidase: IL4I1 (100393511).
  L-Tyrosine <=> 3,4-Dihydroxy-L-phenylalanine. L-Tyrosine + Oxygen <=> 3,4-Dihydroxy-L-phenylalanine + H2O (R00731, EC 1.14.18.1). Catalysed by tyrosinase: TYR (100399713).
  L-Tyrosine <=> 3-(4-Hydroxyphenyl)pyruvate. L-Tyrosine + 2-Oxoglutarate <=> 3-(4-Hydroxyphenyl)pyruvate + L-Glutamate (R00734, EC 2.6.1.1, 2.6.1.5). Catalysed by tyrosine aminotransferase: TAT; aspartate aminotransferase, cytoplasmic: GOT1L1, GOT1; aspartate aminotransferase, mitochondrial: GOT2.
  L-Tyrosine <=> Tyramine. L-Tyrosine <=> Tyramine + CO2 (R00736, EC 4.1.1.28). Catalysed by aromatic-L-amino-acid/L-tryptophan decarboxylase: DDC.
  Tyramine <=> Dopamine. Tyramine + Oxygen + NADH + H+ <=> Dopamine + NAD+ + H2O (R02383, EC 1.14.18.1). Catalysed by tyrosinase: TYR.
  L-Tyrosine <=> 3,4-Dihydroxy-L-phenylalanine. L-Tyrosine + Tetrahydrobiopterin + Oxygen <=> 3,4-Dihydroxy-L-phenylalanine + 4a-Hydroxytetrahydrobiopterin (R07212, EC 1.14.16.2). Catalysed by tyrosine 3-monooxygenase: TH (100393454).
  Coniferyl alcohol <=> Guaiacyl lignin (R02596, EC 1.11.1.7). Catalysed by peroxiredoxin 6: PRDX6.
  4-Coumaryl alcohol <=> p-Hydroxyphenyl lignin (R04007, EC 1.11.1.7). Catalysed by peroxiredoxin 6: PRDX6.
  Dimethylallyl diphosphate <=> tRNA containing 6-isopentenyladenosine. Dimethylallyl diphosphate + tRNA adenine <=> Diphosphate + tRNA containing 6-isopentenyladenosine (R01122, EC 2.5.1.75). Catalysed by tRNA dimethylallyltransferase: TRIT1 (100401517).
  Menaquinone <=> Menaquinol. Menaquinone + H+ + NADH <=> Menaquinol + NAD+ (R02964, EC 1.6.5.2). Catalysed by NAD(P)H dehydrogenase (quinone): NQO1 (100405090).
  Menaquinol <=> 2,3-Epoxymenaquinone. 2,3-Epoxymenaquinone + Gla protein + H2O <=> Menaquinol + Gla protein precursor + CO2 + Oxygen (R09991, EC 4.1.1.90). Catalysed by vitamin K-dependent gamma-carboxylase: GGCX (100412061).
  Menaquinone <=> 2,3-Epoxymenaquinone. 2,3-Epoxymenaquinone + Dithiothreitol <=> Menaquinone + Oxidized dithiothreitol + H2O (R09992, EC 1.17.4.4). Catalysed by vitamin-K-epoxide reductase (warfarin-sensitive): VKORC1 (100386573), VKORC1L1 (100388998).
  Phylloquinol <=> Phylloquinone. Phylloquinone + NADH + H+ <=> Phylloquinol + NAD+ (R03816, EC 1.6.5.2). Catalysed by NAD(P)H dehydrogenase (quinone): NQO1.
  Phylloquinone <=> Vitamin K1 epoxide. Phylloquinone + Oxidized dithiothreitol + H2O <=> Vitamin K1 epoxide + Dithiothreitol (R03511, EC 1.17.4.4). Catalysed by vitamin-K-epoxide reductase (warfarin-sensitive): VKORC1, VKORC1L1.
  Phylloquinol <=> Vitamin K1 epoxide. Gla protein + Vitamin K1 epoxide + H2O <=> Gla protein precursor + Phylloquinol + CO2 + Oxygen (R05144, EC 4.1.1.90). Catalysed by vitamin K-dependent gamma-carboxylase: GGCX.
  L-Histidine <=> Histamine. L-Histidine <=> Histamine + CO2 (R01167, EC 4.1.1.22). Catalysed by histidine decarboxylase: HDC (100407107).
  2-Oxoglutarate <=> Succinyl-CoA. 2-Oxoglutarate + CoA + NAD+ <=> Succinyl-CoA + CO2 + NADH + H+ (R08549, EC 1.2.1.105). Catalysed by 2-oxoglutarate dehydrogenase E1 component: OGDHL (100385269), OGDH (100386666); dihydrolipoyl dehydrogenase: DLD; 2-oxoglutarate dehydrogenase E2 component (dihydrolipoamide succinyltransferase): 100405938, DLST (100410726).
  L-Glutamate <=> L-Glutamyl 5-phosphate. ATP + L-Glutamate <=> ADP + L-Glutamyl 5-phosphate (R00239, EC 2.7.2.11). Catalysed by delta-1-pyrroline-5-carboxylate synthetase: ALDH18A1 (100394646).
  L-Glutamate <=> N-Acetyl-L-glutamate. Acetyl-CoA + L-Glutamate <=> CoA + N-Acetyl-L-glutamate (R00259, EC 2.3.1.1). Catalysed by N-acetylglutamate synthase: NAGS (100399057).
  Uroporphyrinogen I <=> Coproporphyrinogen I. Uroporphyrinogen I <=> Coproporphyrinogen I + 4 CO2 (R04972, EC 4.1.1.37). Catalysed by uroporphyrinogen decarboxylase: UROD.
  Coproporphyrinogen III <=> Coproporphyrin III. Coproporphyrinogen III + 3 Oxygen <=> Coproporphyrin III + 3 Hydrogen peroxide (R04178, EC 1.3.3.15). Catalysed by protoporphyrinogen/coproporphyrinogen III oxidase: PPOX.
  Heme <=> Biliverdin. Heme + 3 [Reduced NADPH---hemoprotein reductase] + 3 Oxygen <=> Biliverdin + CO + Fe2+ + 3 [Oxidized NADPH---hemoprotein reductase] + 3 H2O (R00311, EC 1.14.14.18). Catalysed by heme oxygenase 1: HMOX1 (100414343); heme oxygenase 2: HMOX2 (100395145).
  Heme <=> Heme O. Heme + H2O + trans,trans-Farnesyl diphosphate <=> Heme O + Diphosphate (R07411, EC 2.5.1.141). Catalysed by heme o synthase: COX10 (100414136).
  Heme O <=> Heme A. Heme O + H2O + 2 Acceptor <=> Heme A + 2 Reduced acceptor (R07412, EC 1.17.99.9). Catalysed by heme a synthase: COX15 (100410987).
  3-Phospho-D-glycerate <=> 3-Phospho-D-glyceroyl phosphate. ATP + 3-Phospho-D-glycerate <=> ADP + 3-Phospho-D-glyceroyl phosphate (R01512, EC 2.7.2.3). Catalysed by phosphoglycerate kinase: PGK1 (100392550), PGK2 (100394703), 100403775.
  3-Phospho-D-glycerate <=> 3-Phosphonooxypyruvate. 3-Phospho-D-glycerate + NAD+ <=> 3-Phosphonooxypyruvate + NADH + H+ (R01513, EC 1.1.1.95). Catalysed by D-3-phosphoglycerate dehydrogenase / 2-oxoglutarate reductase: PHGDH (100388777), 100412268, 118153689.
  L-Serine <=> Pyruvate. L-Serine <=> Pyruvate + Ammonia (R00220, EC 4.3.1.17, 4.3.1.19). Catalysed by L-serine/L-threonine ammonia-lyase: SDS (100394521), SDSL (100414307).
  L-Serine <=> O-Phospho-L-serine. O-Phospho-L-serine + H2O <=> L-Serine + Orthophosphate (R00582, EC 3.1.3.3). Catalysed by phosphoserine phosphatase: PSPH (100386257).
  O-Phospho-L-serine <=> 3-Phosphonooxypyruvate. O-Phospho-L-serine + 2-Oxoglutarate <=> 3-Phosphonooxypyruvate + L-Glutamate (R04173, EC 2.6.1.52). Catalysed by phosphoserine aminotransferase: PSAT1 (100402648).
  L-Serine <=> L-Cysteine. L-Serine + Hydrogen sulfide <=> L-Cysteine + H2O (R00891, EC 4.2.1.22). Catalysed by cystathionine beta-synthase: CBS (100414619).
  L-Serine <=> L-Cystathionine. L-Serine + L-Homocysteine <=> L-Cystathionine + H2O (R01290, EC 4.2.1.22). Catalysed by cystathionine beta-synthase: CBS.
  L-Cystathionine <=> L-Cysteine. L-Cystathionine + H2O <=> L-Cysteine + Ammonia + 2-Oxobutanoate (R01001, EC 4.4.1.1). Catalysed by cystathionine gamma-lyase: CTH (100401519).
  L-Cystathionine <=> L-Homocysteine. L-Cystathionine + H2O <=> L-Homocysteine + Ammonia + Pyruvate (R01286, EC 4.4.1.13). Catalysed by kynurenine---oxoglutarate transaminase / cysteine-S-conjugate beta-lyase / glutamine---phenylpyruvate transaminase: KYAT1 (100390682), KYAT3 (100392205).
  L-Homocysteine <=> L-Methionine. 5-Methyltetrahydrofolate + L-Homocysteine <=> Tetrahydrofolate + L-Methionine (R00946, EC 2.1.1.13). Catalysed by 5-methyltetrahydrofolate--homocysteine methyltransferase: MTR (100407279).
  2-Oxo-5-methylthiopentanoic acid <=> Homomethionine. 2-Oxo-5-methylthiopentanoic acid + L-Amino acid <=> Homomethionine + 2-Oxo acid (R08622, EC 2.6.1.-). Catalysed by branched-chain amino acid aminotransferase: BCAT2, BCAT1.
  L-Homocysteine <=> L-Methionine. Betaine + L-Homocysteine <=> N,N-Dimethylglycine + L-Methionine (R02821, EC 2.1.1.5). Catalysed by betaine-homocysteine S-methyltransferase: BHMT (100393375).
  L-Homocysteine <=> L-Methionine. S-Methyl-L-methionine + L-Homocysteine <=> 2 L-Methionine (R11063, EC 2.1.1.10). Catalysed by homocysteine S-methyltransferase: BHMT2 (100413513).
  D-Glycerate <=> 2-Phospho-D-glycerate. D-Glycerate + ATP <=> 2-Phospho-D-glycerate + ADP (R08572, EC 2.7.1.165). Catalysed by glycerate 2-kinase: GLYCTK (100389119).
  2-Phospho-D-glycerate <=> Phosphoenolpyruvate. 2-Phospho-D-glycerate <=> Phosphoenolpyruvate + H2O (R00658, EC 4.2.1.11). Catalysed by enolase 1/2/3: ENO3 (100391942), 100398660, 100400153, ENO2 (100409160), ENO1 (100415373), 118145733; enolase 4: ENO4 (100393572).
  2-Phospho-D-glycerate <=> 3-Phospho-D-glycerate (R01518, EC 5.4.2.11). Catalysed by 2,3-bisphosphoglycerate-dependent phosphoglycerate mutase: PGAM1 (100400929), PGAM2 (100407214), 100413092; bisphosphoglycerate/phosphoglycerate mutase: BPGM (100386672), 128928554.
  Ammonia <=> L-Glutamine. L-Glutamine + H2O <=> L-Glutamate + Ammonia (R00256, EC 3.5.1.2, 6.3.5.5). Catalysed by glutaminase: GLS2 (100385124), GLS (100395945); carbamoyl-phosphate synthase / aspartate carbamoyltransferase / dihydroorotase: CAD.
  L-Proline <=> (S)-1-Pyrroline-5-carboxylate. L-Proline + NAD+ <=> (S)-1-Pyrroline-5-carboxylate + NADH + H+ (R01248, EC 1.5.1.2). Catalysed by pyrroline-5-carboxylate reductase: PYCR1 (100393162), PYCR2 (100408605), PYCR3 (100411009).
  L-Proline <=> (S)-1-Pyrroline-5-carboxylate. L-Proline + NADP+ <=> (S)-1-Pyrroline-5-carboxylate + NADPH + H+ (R01251, EC 1.5.1.2). Catalysed by pyrroline-5-carboxylate reductase: PYCR1, PYCR2, PYCR3.
  L-Proline <=> (S)-1-Pyrroline-5-carboxylate. L-Proline + Quinone <=> (S)-1-Pyrroline-5-carboxylate + Hydroquinone (R01253, EC 1.5.5.2). Catalysed by proline dehydrogenase: 100386954, PRODH (100404227).
  ATP + Glycerol <=> ADP + sn-Glycerol 3-phosphate (R00847, EC 2.7.1.30). Catalysed by glycerol kinase: GK2 (100388422), 100392202, GK (100400994).
  ATP + Glycerone <=> ADP + Glycerone phosphate (R01011, EC 2.7.1.29). Catalysed by triose/dihydroxyacetone kinase / FAD-AMP lyase (cyclizing): TKFC (100415031).
  ADP <=> ATP. ATP + H2O <=> ADP + Orthophosphate (R00086, EC 3.6.1.15, 3.6.1.5, 3.6.1.-). Catalysed by adenosinetriphosphatase: ENTPD2 (100412544); apyrase: ENTPD8 (100386711), ENTPD3 (100399270); nucleoside-triphosphatase: NTPCR (100397107).
  ATP + 1-Acylglycerol <=> ADP + 1-Acyl-sn-glycerol 3-phosphate (R02757, EC 2.7.1.94). Catalysed by acylglycerol kinase: AGK (100401650).
  Links 1-Acylglycerol and Glycerol. 1-Acylglycerol + H2O <=> Glycerol + Fatty acid (R01351, EC 3.1.1.23). Catalysed by acylglycerol lipase: MGLL (100414587); abhydrolase domain-containing protein 16A: ABHD16A (100402450).
  Links Glycerol and D-Glyceraldehyde. Glycerol + NAD+ <=> D-Glyceraldehyde + NADH + H+ (R01036, EC 1.1.1.21). Catalysed by aldehyde reductase: AKR1B10 (100387030), 100387218, AKR1B1 (100387387), 100409066, 100414705.
  Links D-Glyceraldehyde and D-Glycerate. D-Glyceraldehyde + NAD+ + H2O <=> D-Glycerate + NADH + H+ (R01752, EC 1.2.1.3). Catalysed by aldehyde dehydrogenase (NAD+): ALDH2, ALDH1B1, ALDH16A1, ALDH3A2; aldehyde dehydrogenase family 9 member A1: ALDH9A1; aldehyde dehydrogenase family 7 member A1: 100401828, ALDH7A1.
  Links Glycerol and Triacylglycerol. Glycerol + Fatty acid <=> Triacylglycerol (R01350, EC 3.1.1.34). Catalysed by lipoprotein lipase: LPL (100409187).
  Links Triacylglycerol and 1,2-Diacyl-sn-glycerol. Triacylglycerol + H2O <=> 1,2-Diacyl-sn-glycerol + Fatty acid (R02250, EC 3.1.1.3). Catalysed by bile salt-stimulated lipase: CEL (100412304); patatin-like phospholipase domain-containing protein 3: PNPLA3 (100406659); pancreatic triacylglycerol lipase: PNLIP (100391752); pancreatic lipase-related protein 1: PNLIPRP1 (100392115); pancreatic lipase-related protein 2: 100392481; pancreatic lipase-related protein 3: PNLIPRP3 (100391391); gastric triacylglycerol lipase: LIPF (100394535); patatin-like phospholipase domain-containing protein 2: PNPLA2 (100408814); hepatic triacylglycerol lipase: LIPC (100385971); endothelial lipase: LIPG (100400324).
  1,2-Diacyl-sn-glycerol <=> Phosphatidate. Phosphatidate + H2O <=> 1,2-Diacyl-sn-glycerol + Orthophosphate (R02239, EC 3.1.3.4). Catalysed by phospholipid phosphatase: PLPP3 (100395846), PLPP1 (100401080), PLPP2 (100410546), LOC100410701 (100410701); phosphatidate phosphatase LPIN: LPIN3 (100398224), LPIN1 (100400101), LPIN2 (100414205); diacylglycerol diphosphate phosphatase / phosphatidate phosphatase: PLPP4 (100387419), PLPP5 (100388977).
  Phosphatidylserine <=> Phosphatidylethanolamine. Phosphatidylserine <=> Phosphatidylethanolamine + CO2 (R02055, EC 4.1.1.65). Catalysed by phosphatidylserine decarboxylase: PISD (100400701).
  Phosphatidylethanolamine <=> Phosphatidate. Phosphatidylethanolamine + H2O <=> Ethanolamine + Phosphatidate (R02051, EC 3.1.4.4). Catalysed by phospholipase D1/2: PLD2 (100391217), PLD1 (100397093); phospholipase D3/4: PLD3 (100389527), PLD4 (100406257).
  Phosphatidate <=> CDP-diacylglycerol. CTP + Phosphatidate <=> Diphosphate + CDP-diacylglycerol (R01799, EC 2.7.7.41). Catalysed by phosphatidate cytidylyltransferase: CDS1 (100410174), CDS2 (100415702).
  Phosphatidylcholine <=> Phosphatidate. Phosphatidylcholine + H2O <=> Phosphatidate + Choline (R01310, EC 3.1.4.4). Catalysed by phospholipase D1/2: PLD2, PLD1; phospholipase D3/4: PLD3, PLD4.
  Phosphatidate <=> 1-Acyl-sn-glycerol 3-phosphate. Phosphatidate + CoA <=> 1-Acyl-sn-glycerol 3-phosphate + Acyl-CoA (R02241, EC 2.3.1.51). Catalysed by lysophosphatidate acyltransferase: AGPAT2 (100401440), AGPAT1 (100412924); lysocardiolipin and lysophospholipid acyltransferase: LCLAT1 (100412652); lysophospholipid acyltransferase 1/2: MBOAT1 (100390594), MBOAT2 (100411946); lysophosphatidic acid acyltransferase / lysophosphatidylinositol acyltransferase: AGPAT4 (100414019), AGPAT3 (100895056); lysophosphatidiate acyltransferase: AGPAT5 (100405296).
  1,2-Diacyl-sn-glycerol <=> Phosphatidate. ATP + 1,2-Diacyl-sn-glycerol <=> ADP + Phosphatidate (R02240, EC 2.7.1.107). Catalysed by diacylglycerol kinase (ATP): DGKH (100386535), DGKK (100390728), DGKG (100390807), DGKB (100394266), DGKE (100395461), DGKD (100400766), DGKA (100405635), DGKI (100409038), DGKQ (100415079), DGKZ (100415148).
  Links Triacylglycerol and 1,2-Diacyl-sn-glycerol. Triacylglycerol + CoA <=> 1,2-Diacyl-sn-glycerol + Acyl-CoA (R02251, EC 2.3.1.20). Catalysed by diacylglycerol O-acyltransferase 1: DGAT1 (100402659); diacylglycerol O-acyltransferase 2: DGAT2 (100414192); 2-acylglycerol O-acyltransferase 3: MOGAT3 (100415057).
  Phosphatidylcholine <=> (9Z,12Z,15Z)-Octadecatrienoic acid. Phosphatidylcholine + H2O <=> 1-Acyl-sn-glycero-3-phosphocholine + (9Z,12Z,15Z)-Octadecatrienoic acid (R07859, EC 3.1.1.4). Catalysed by secretory phospholipase A2: PLA2G12B (100394893), PLA2G2E (100395483), PLA2G2A (100395844), PLA2G3 (100396610), PLA2G10 (100397680), PLA2G5 (100410471), PLA2G2D (100410833), PLA2G2F (100411195), PLA2G1B (100411811); phospholipase B1, membrane-associated: PLB1 (100400336); cytosolic phospholipase A2: PLA2G4F (100391709), PLA2G4D (100400789), PLA2G4E (100401154), PLA2G4A (100402439), PLA2G4B (118142760); calcium-independent phospholipase A2: PLA2G6 (100415535); HRAS-like suppressor 3: PLAAT3 (103787289).
  Phosphatidylcholine <=> (9Z,12Z,15Z)-Octadecatrienoic acid. Phosphatidylcholine + H2O <=> 2-Acyl-sn-glycero-3-phosphocholine + (9Z,12Z,15Z)-Octadecatrienoic acid (R07860, EC 3.1.1.32). Catalysed by HRAS-like suppressor 3: PLAAT3.
  Phosphatidylethanolamine <=> 1,2-Diacyl-sn-glycerol. Phosphatidylethanolamine + H2O <=> 1,2-Diacyl-sn-glycerol + Ethanolamine phosphate (R02052, EC 3.1.4.62). Catalysed by sphingomyelin synthase / ceramide phosphoethanolamine synthase / phosphatidylethanolamine phospholipase C: SGMS1 (100391389), SGMS2 (100400486); ceramide phosphoethanolamine synthase / phosphatidylethanolamine phospholipase C: SAMD8 (100400089).
  Phosphatidylethanolamine <=> Phosphatidyl-N-methylethanolamine. S-Adenosyl-L-methionine + Phosphatidylethanolamine <=> S-Adenosyl-L-homocysteine + Phosphatidyl-N-methylethanolamine (R02056, EC 2.1.1.17). Catalysed by phosphatidylethanolamine/phosphatidyl-N-methylethanolamine N-methyltransferase: PEMT (100408388).
  Phosphatidyl-N-methylethanolamine <=> Phosphatidyl-N-dimethylethanolamine. S-Adenosyl-L-methionine + Phosphatidyl-N-methylethanolamine <=> S-Adenosyl-L-homocysteine + Phosphatidyl-N-dimethylethanolamine (R03424, EC 2.1.1.71). Catalysed by phosphatidylethanolamine/phosphatidyl-N-methylethanolamine N-methyltransferase: PEMT.
  Phosphatidyl-N-dimethylethanolamine <=> Phosphatidylcholine. S-Adenosyl-L-methionine + Phosphatidyl-N-dimethylethanolamine <=> S-Adenosyl-L-homocysteine + Phosphatidylcholine (R01320, EC 2.1.1.71). Catalysed by phosphatidylethanolamine/phosphatidyl-N-methylethanolamine N-methyltransferase: PEMT.
  Phosphatidylethanolamine <=> 1,2-Diacyl-sn-glycerol. CDP-ethanolamine + 1,2-Diacyl-sn-glycerol <=> CMP + Phosphatidylethanolamine (R02057, EC 2.7.8.1). Catalysed by ethanolaminephosphotransferase: SELENOI (100409429); choline/ethanolamine phosphotransferase: CEPT1 (100388578).
  Phosphatidylserine <=> Phosphatidylethanolamine. Phosphatidylethanolamine + L-Serine <=> Phosphatidylserine + Ethanolamine (R07376, EC 2.7.8.29). Catalysed by phosphatidylserine synthase 2: PTDSS2 (100412047).
  ADP <=> ATP. ATP + NDP <=> ADP + Nucleoside triphosphate (R00331, EC 2.7.4.6). Catalysed by nucleoside-diphosphate kinase: NME4 (100393455), NME1 (100406584), NME6 (100409794), NME3 (100414322), NME7 (100414726), NME2 (100534596); adenylate/nucleoside-diphosphate kinase: AK9 (100396519).
  L-Ornithine <=> L-Glutamate 5-semialdehyde. L-Ornithine + 2-Oxoglutarate <=> L-Glutamate 5-semialdehyde + L-Glutamate (R00667, EC 2.6.1.13). Catalysed by ornithine--oxo-acid transaminase: OAT (100400574), 118151673.
  L-Glutamate 5-semialdehyde <=> L-Glutamyl 5-phosphate. L-Glutamate 5-semialdehyde + Orthophosphate + NADP+ <=> L-Glutamyl 5-phosphate + NADPH + H+ (R03313, EC 1.2.1.41). Catalysed by delta-1-pyrroline-5-carboxylate synthetase: ALDH18A1.
  L-Ornithine <=> Putrescine. L-Ornithine <=> Putrescine + CO2 (R00670, EC 4.1.1.17). Catalysed by ornithine decarboxylase: 100394603, ODC1 (100404336).
  N-Methylputrescine <=> 1-Methylpyrrolinium. N-Methylputrescine + Oxygen + H+ <=> 1-Methylpyrrolinium + Hydrogen peroxide + Ammonia (R04027, EC 1.4.3.21). Catalysed by primary-amine oxidase: AOC2, LOC100392670, AOC3.
  S-Adenosylmethioninamine + Putrescine <=> Spermidine. S-Adenosylmethioninamine + Putrescine <=> 5'-Methylthioadenosine + Spermidine (R01920, EC 2.5.1.16). Catalysed by spermidine synthase: SRM (100409148).
  sn-Glycerol 3-phosphate <=> Glycerone phosphate. sn-Glycerol 3-phosphate + NAD+ <=> Glycerone phosphate + NADH + H+ (R00842, EC 1.1.1.8). Catalysed by glycerol-3-phosphate dehydrogenase (NAD+): GPD1L (100392024), GPD1 (100414900).
  sn-Glycerol 3-phosphate <=> Glycerone phosphate. sn-Glycerol 3-phosphate + FAD <=> Glycerone phosphate + FADH2 (R00848, EC 1.1.5.3). Catalysed by glycerol-3-phosphate dehydrogenase: GPD2 (100409379).
  sn-Glycerol 3-phosphate <=> 1-Acyl-sn-glycerol 3-phosphate. sn-Glycerol 3-phosphate + Acyl-CoA <=> 1-Acyl-sn-glycerol 3-phosphate + CoA (R00851, EC 2.3.1.15). Catalysed by glycerol-3-phosphate O-acyltransferase 1/2: 100411698, GPAM (100414806), 118142871; glycerol-3-phosphate O-acyltransferase 3/4: 100385595, 100385992, GPAT3 (100401206).
  D-Ribulose 5-phosphate <=> D-Xylulose 5-phosphate (R01529, EC 5.1.3.1). Catalysed by ribulose-phosphate 3-epimerase: RPE (100400654).
  4-Hydroxy-3-polyprenylbenzoate <=> 3,4-Dihydroxy-5-polyprenylbenzoate. 4-Hydroxy-3-polyprenylbenzoate + 2 Reduced [2Fe-2S] ferredoxin + Oxygen + 2 H+ <=> 3,4-Dihydroxy-5-polyprenylbenzoate + 2 Oxidized [2Fe-2S] ferredoxin + H2O (R08770, EC 1.14.15.45). Catalysed by 4-hydroxy-3-polyprenylbenzoate 5-hydroxylase / 2-methoxy-6-polyprenylphenol 4-hydroxylase: COQ6 (100389329).
  3,4-Dihydroxy-5-polyprenylbenzoate <=> 3-Methoxy-4-hydroxy-5-polyprenylbenzoate. 3,4-Dihydroxy-5-polyprenylbenzoate + S-Adenosyl-L-methionine <=> 3-Methoxy-4-hydroxy-5-polyprenylbenzoate + S-Adenosyl-L-homocysteine (R08771, EC 2.1.1.114). Catalysed by polyprenyldihydroxybenzoate methyltransferase / 3-demethylubiquinol 3-O-methyltransferase: COQ3 (100393993).
  3-Methoxy-4-hydroxy-5-polyprenylbenzoate <=> 2-Polyprenyl-6-methoxyphenol. 3-Methoxy-4-hydroxy-5-polyprenylbenzoate <=> 2-Polyprenyl-6-methoxyphenol + CO2 (R08772, EC 4.1.1.130). Catalysed by 4-hydroxy-3-methoxy-5-polyprenylbenzoate decarboxylase: COQ4 (100405311).
  2-Polyprenyl-6-methoxyphenol <=> 2-Polyprenyl-6-methoxy-1,4-benzoquinone. 2-Polyprenyl-6-methoxyphenol + Oxygen <=> 2-Polyprenyl-6-methoxy-1,4-benzoquinone + H2O (R08773, EC 1.14.13.-). Catalysed by 4-hydroxy-3-polyprenylbenzoate 5-hydroxylase / 2-methoxy-6-polyprenylphenol 4-hydroxylase: COQ6.
  2-Polyprenyl-6-methoxy-1,4-benzoquinone <=> 2-Polyprenyl-3-methyl-6-methoxy-1,4-benzoquinone. 2-Polyprenyl-6-methoxy-1,4-benzoquinone + S-Adenosyl-L-methionine <=> 2-Polyprenyl-3-methyl-6-methoxy-1,4-benzoquinone + S-Adenosyl-L-homocysteine (R08774). Catalysed by 2-methoxy-6-polyprenyl-1,4-benzoquinol methylase: COQ5.
  2-Polyprenyl-3-methyl-6-methoxy-1,4-benzoquinone <=> 2-Polyprenyl-3-methyl-5-hydroxy-6-methoxy-1,4-benzoquinone. 2-Polyprenyl-3-methyl-6-methoxy-1,4-benzoquinone + Reduced acceptor + Oxygen <=> 2-Polyprenyl-3-methyl-5-hydroxy-6-methoxy-1,4-benzoquinone + Acceptor + H2O (R08775, EC 1.14.13.-). Catalysed by 3-demethoxyubiquinol 3-hydroxylase: COQ7.
  2-Polyprenyl-3-methyl-5-hydroxy-6-methoxy-1,4-benzoquinone <=> Ubiquinone. 2-Polyprenyl-3-methyl-5-hydroxy-6-methoxy-1,4-benzoquinone + S-Adenosyl-L-methionine <=> Ubiquinone + S-Adenosyl-L-homocysteine (R08781, EC 2.1.1.64). Catalysed by polyprenyldihydroxybenzoate methyltransferase / 3-demethylubiquinol 3-O-methyltransferase: COQ3.
  2-Polyprenyl-3-methyl-6-methoxy-1,4-benzoquinone <=> 2-Polyprenyl-3-methyl-5-hydroxy-6-methoxy-1,4-benzoquinone. 2-Polyprenyl-3-methyl-6-methoxy-1,4-benzoquinone + NADH + Oxygen <=> 2-Polyprenyl-3-methyl-5-hydroxy-6-methoxy-1,4-benzoquinone + NAD+ + H2O (R13408, EC 1.14.13.253). Catalysed by 3-demethoxyubiquinone 3-hydroxylase (NADH): COQ7.
  D-Fructose 6-phosphate <=> D-Fructose 1,6-bisphosphate. ATP + D-Fructose 6-phosphate <=> ADP + D-Fructose 1,6-bisphosphate (R00756, EC 2.7.1.11). Catalysed by 6-phosphofructokinase 1: PFKL (100393627), PFKP (100403074), PFKM (100403092).
  D-Fructose 1,6-bisphosphate <=> Glycerone phosphate + D-Glyceraldehyde 3-phosphate (R01068, EC 4.1.2.13). Catalysed by fructose-bisphosphate aldolase, class I: ALDOB (100390438), ALDOC (100408520), 100895436, ALDOA (103796602).
  D-Glyceraldehyde 3-phosphate <=> Glycerone phosphate (R01015, EC 5.3.1.1). Catalysed by triosephosphate isomerase (TIM): TPI1 (100408059).
  D-Glyceraldehyde 3-phosphate <=> 3-Phospho-D-glyceroyl phosphate. D-Glyceraldehyde 3-phosphate + Orthophosphate + NAD+ <=> 3-Phospho-D-glyceroyl phosphate + NADH + H+ (R01061, EC 1.2.1.12). Catalysed by glyceraldehyde 3-phosphate dehydrogenase (phosphorylating): 100388362, 100395119, 100395456, 100396994, 100404323, 100404960, GAPDH (100412621), 100414170, 108588250; glyceraldehyde-3-phosphate dehydrogenase (phosphorylating), spermatogenic: GAPDHS (100389039).
  D-Glyceraldehyde 3-phosphate + D-Fructose 6-phosphate <=> D-Erythrose 4-phosphate + D-Xylulose 5-phosphate. D-Fructose 6-phosphate + D-Glyceraldehyde 3-phosphate <=> D-Erythrose 4-phosphate + D-Xylulose 5-phosphate (R01067, EC 2.2.1.1). Catalysed by transketolase: TKT (100396350), TKTL2 (100414355), TKTL1 (100414988).
  D-Glyceraldehyde 3-phosphate + Sedoheptulose 7-phosphate <=> D-Xylulose 5-phosphate + D-Ribose 5-phosphate. Sedoheptulose 7-phosphate + D-Glyceraldehyde 3-phosphate <=> D-Ribose 5-phosphate + D-Xylulose 5-phosphate (R01641, EC 2.2.1.1). Catalysed by transketolase: TKT, TKTL2, TKTL1.
  D-Ribose 5-phosphate <=> 5-Phospho-alpha-D-ribose 1-diphosphate. ATP + D-Ribose 5-phosphate <=> AMP + 5-Phospho-alpha-D-ribose 1-diphosphate (R01049, EC 2.7.6.1). Catalysed by ribose-phosphate pyrophosphokinase: PRPS2 (100397749), PRPS1 (100406823), PRPS1L1 (100408058).
  D-Ribose 5-phosphate <=> D-Ribulose 5-phosphate (R01056, EC 5.3.1.6). Catalysed by ribose 5-phosphate isomerase A: RPIA (100393831).
  D-Glyceraldehyde 3-phosphate + Sedoheptulose 7-phosphate <=> D-Erythrose 4-phosphate + D-Fructose 6-phosphate. Sedoheptulose 7-phosphate + D-Glyceraldehyde 3-phosphate <=> D-Erythrose 4-phosphate + D-Fructose 6-phosphate (R08575, EC 2.2.1.2). Catalysed by transaldolase: TALDO1 (100404318).
  D-Fructose 6-phosphate <=> D-Fructose 1,6-bisphosphate. D-Fructose 1,6-bisphosphate + H2O <=> D-Fructose 6-phosphate + Orthophosphate (R00762, EC 3.1.3.11). Catalysed by fructose-1,6-bisphosphatase I: FBP2 (100408581), FBP1 (100408949).
  L-2-Aminoadipate <=> 2-Oxoadipate. L-2-Aminoadipate + 2-Oxoglutarate <=> 2-Oxoadipate + L-Glutamate (R01939, EC 2.6.1.39). Catalysed by kynurenine/2-aminoadipate aminotransferase: AADAT (100403876).
  2-Oxoadipate <=> Glutaryl-CoA. 2-Oxoadipate + CoA + NAD+ <=> Glutaryl-CoA + CO2 + NADH + H+ (R01933, EC 1.2.1.-). Catalysed by dihydrolipoyl dehydrogenase: DLD; 2-oxoglutarate dehydrogenase E2 component (dihydrolipoamide succinyltransferase): 100405938, DLST; 2-oxoadipate dehydrogenase E1 component: DHTKD1 (100385948).
